C_symbiosum (DriesClose/Validation-PaRMMoSaHN): thioredoxin pathway
Organism: an organism or community that the file does not name
3 reactions and 4 genes.

1. NADPH:oxidized-thioredoxin oxidoreductase, EC 1.8.1.9, 1.6.4.5
   H+ + NADPH + trdox -> NADP + trdrd  (cytosol)
   Genes: NOEMGP_06535 or NOEMGP_10570 or NOEMGP_16040 or NOEMGP_18875

2. L-cysteine,glutathione:NADP+ oxidoreductase (disulfide-forming), EC 1.8.1.9, 1.6.4.5
   NADPH + S-Glutathionyl-L-cysteine -> GSH + NADP + L-Cysteine  (cytosol)
   Genes: NOEMGP_06535 or NOEMGP_10570 or NOEMGP_16040 or NOEMGP_18875

3. methaneselenol:NADP+ oxidoreductase, EC 1.8.1.9, 1.6.4.5
   2 H+ + 2 NADPH + Methylselenic acid -> 2 H2O + 2 NADP + Methaneselenol  (cytosol)
   Genes: NOEMGP_06535 or NOEMGP_10570 or NOEMGP_16040 or NOEMGP_18875

Genes: NOEMGP_06535, NOEMGP_10570, NOEMGP_16040, NOEMGP_18875